Peptide metabolism in Anaerostipes hadrus DSM 3319
Subsystem of AGORA 1.03 Anaerostipes hadrus DSM 3319, a genome-scale metabolic model of Anaerostipes hadrus DSM 3319. It holds 18 reactions and 3 genes.

1. Hydrolysis of L-alanyl-L-aspartate
   L-alanyl-L-aspartate + H2O ⇌ L-alanine + L-aspartate(1-)  (cytosol)
   Genes: g.32259.CDS.1554 or (g.32259.CDS.161 or g.32259.CDS.1336)

2. Hydrolysis of L-alanyl-L-glutamine
   L-alanyl-L-glutamine + H2O ⇌ L-alanine + L-glutamine  (cytosol)
   Genes: g.32259.CDS.1554 or (g.32259.CDS.161 or g.32259.CDS.1336)

3. Hydrolysis of L-alanyl-L-glutamate
   L-alanyl-L-glutamate + H2O ⇌ L-alanine + L-glutamate(1-)  (cytosol)
   Genes: g.32259.CDS.1554 or (g.32259.CDS.161 or g.32259.CDS.1336)

4. Hydrolysis of L-alanylglycine
   L-alanylglycine + H2O ⇌ L-alanine + Glycine  (cytosol)
   Genes: g.32259.CDS.1554 or (g.32259.CDS.161 or g.32259.CDS.1336)

5. Hydrolysis of L-alanyl-L-histidine
   L-alanyl-L-histidine + H2O ⇌ L-alanine + L-histidine  (cytosol)
   Genes: g.32259.CDS.1554 or (g.32259.CDS.161 or g.32259.CDS.1336)

6. Hydrolysis of L-alanyl-L-leucine
   L-alanyl-L-leucine + H2O ⇌ L-alanine + L-leucine  (cytosol)
   Genes: g.32259.CDS.1554 or (g.32259.CDS.161 or g.32259.CDS.1336)

7. Hydrolysis of L-alanyl-L-threonine
   L-alanyl-L-threonine + H2O ⇌ L-alanine + L-threonine  (cytosol)
   Genes: g.32259.CDS.1554 or (g.32259.CDS.161 or g.32259.CDS.1336)

8. Hydrolysis of L-methionyl-L-alanine
   H2O + L-methionyl-L-alanine ⇌ L-alanine + L-methionine  (cytosol)
   Genes: (g.32259.CDS.161 or g.32259.CDS.1336) or g.32259.CDS.1554

9. Hydrolysis of Glycyl-L-methionine
   Glycyl-L-methionine + H2O ⇌ Glycine + L-methionine  (cytosol)
   Genes: g.32259.CDS.1554 or (g.32259.CDS.161 or g.32259.CDS.1336)

10. Hydrolysis of Glycyl-L-asparagine
   Glycyl-L-asparagine + H2O ⇌ L-asparagine + Glycine  (cytosol)
   Genes: g.32259.CDS.1554 or (g.32259.CDS.161 or g.32259.CDS.1336)

11. Hydrolysis of Glycyl-L-aspartate
   Glycyl-L-aspartate + H2O ⇌ L-aspartate(1-) + Glycine  (cytosol)
   Genes: g.32259.CDS.1554 or (g.32259.CDS.161 or g.32259.CDS.1336)

12. Hydrolysis of Glycyl-L-glutamine
   Glycyl-L-glutamine + H2O ⇌ L-glutamine + Glycine  (cytosol)
   Genes: g.32259.CDS.1554 or (g.32259.CDS.161 or g.32259.CDS.1336)

13. Hydrolysis of Glycyl-L-glutamate
   Glycyl-L-glutamate + H2O ⇌ L-glutamate(1-) + Glycine  (cytosol)
   Genes: g.32259.CDS.1554 or (g.32259.CDS.161 or g.32259.CDS.1336)

14. Hydrolysis of Glycylleucine, EC 3.4.11.2
   Glycylleucine + H2O ⇌ Glycine + L-leucine  (cytosol)
   Genes: g.32259.CDS.1554 or (g.32259.CDS.161 or g.32259.CDS.1336)

15. Hydrolysis of Glycylphenylalanine, EC 3.4.11.2, 3.4.13
   Glycylphenylalanine + H2O ⇌ Glycine + L-phenylalanine  (cytosol)
   Genes: g.32259.CDS.1554 or (g.32259.CDS.161 or g.32259.CDS.1336)

16. Hydrolysis of Prolylglycine, EC 3.4.13.18
   Glycylproline + H2O ⇌ Glycine + L-proline  (cytosol)
   Genes: g.32259.CDS.1554 or (g.32259.CDS.161 or g.32259.CDS.1336)

17. Hydrolysis of Glycyl-L-tyrosine
   Glycyl-L-tyrosine + H2O ⇌ Glycine + L-tyrosine  (cytosol)
   Genes: g.32259.CDS.1554 or (g.32259.CDS.161 or g.32259.CDS.1336)

18. Gly-Cys aminopeptidase
   Gly-Cys + H2O → L-cysteine + Glycine  (cytosol)
   Genes: g.32259.CDS.1554 or (g.32259.CDS.161 or g.32259.CDS.1336)